Path2Models BMID000000141831: Peptidoglycan biosynthesis
Organism: Saccharophagus degradans (strain 2-40 / ATCC 43961 / DSM 17024)
14 reactions and 24 genes.
The model assigns no subsystems; reactions are grouped by the KEGG pathway of their KEGG reaction, so a group may be only a fragment of its pathway. Arrows are two-way because the pipeline did not curate directions.

1. UDP-N-acetylmuramoyl-L-alanyl-D-glutamyl-meso-2,6-diaminoheptanedioate:D-alanyl-D-alanine ligase(ADP-forming) (MNXR5251_i), EC 6.3.2.10, 6.3.2.15
   H(+) + UDP-N-acetylmuramoyl-L-alanyl-D-glutamyl-6-carboxy-L-lysyl-D-alanyl-D-alanine + ADP + phosphate ⇌ UDP-N-acetylmuramoyl-L-alanyl-D-gamma-glutamyl-meso-2,6-diaminoheptanedioate(4-) + ATP + D-alanyl-D-alanine  (intracellular)
   Genes: SDE_RS04455 or MetaCyc_GI2M_850_MONOMER

2. D-alanine:D-alanine ligase (ADP-forming) (MNXR614_i), EC 6.3.2.4
   H(+) + D-alanyl-D-alanine + ADP + phosphate ⇌ 2 D-alanine zwitterion + ATP  (intracellular)
   Genes: SDE_RS04485 or MetaCyc_GI2M_822_MONOMER or MetaCyc_GI2M_856_MONOMER

3. UDP-N-acetylmuramoyl-L-alanyl-D-glutamyl-L-lysine:alanyl-D-alanine ligase (ADP-forming) (MNXR56012_i), EC 6.3.2.10
   H(+) + ADP + UDP-N-acetyl-alpha-D-muramoyl-L-alanyl-gamma-D-glutamyl-L-lysyl-D-alanyl-D-alanine + phosphate ⇌ ATP + D-alanyl-D-alanine + UDP-N-acetylmuramoyl-L-alanyl-D-gamma-glutamyl-L-lysine(3-)  (intracellular)
   Genes: SDE_RS04455

4. UDP-N-acetylmuramoyl-L-alanyl-D-glutamate:(L)-meso-2,6-diaminoheptanedioate gamma-ligase (ADP-forming) (MNXR5186_i), EC 6.3.2.13
   H(+) + UDP-N-acetylmuramoyl-L-alanyl-D-gamma-glutamyl-meso-2,6-diaminoheptanedioate(4-) + ADP + phosphate ⇌ ATP + meso-2,6-diaminopimelic acid dizwitterion + UDP-N-acetylmuramoyl-L-alanyl-D-glutamate(4-)  (intracellular)
   Genes: SDE_RS04450 or MetaCyc_GI2M_816_MONOMER or MetaCyc_GI2M_849_MONOMER

5. UDP-N-acetylmuramoyl-L-alanine:D-glutamate ligase(ADP-forming) (MNXR5205_i), EC 6.3.2.9
   H(+) + ADP + phosphate + UDP-N-acetylmuramoyl-L-alanyl-D-glutamate(4-) ⇌ UDP-N-acetylmuramoyl-L-alaninate(3-) + ATP + D-glutamate  (intracellular)
   Genes: murD or MetaCyc_GI2M_852_MONOMER

6. UDP-N-acetylmuramate:L-alanine ligase (ADP-forming) (MNXR55986_i), EC 6.3.2.8
   H(+) + UDP-N-acetylmuramoyl-L-alaninate(3-) + ADP + phosphate ⇌ ATP + L-alanine zwitterion + UDP-N-acetyl-alpha-D-muramate  (intracellular)
   Genes: murC or MetaCyc_GI2M_855_MONOMER

7. UDP-N-acetylmuramate:NADP+ oxidoreductase (MNXR56251_i), EC 1.1.1.158
   H(+) + NADH(2-) + UDP-N-acetyl-3-O-(1-carboxylatovinyl)-alpha-D-glucosamine ⇌ UDP-N-acetyl-alpha-D-muramate + NAD(+)  (intracellular)
   Genes: murB

8. UDP-N-acetylmuramate:NADP+ oxidoreductase (MNXR55988_i), EC 1.1.1.158
   H(+) + UDP-N-acetyl-3-O-(1-carboxylatovinyl)-alpha-D-glucosamine + NADPH ⇌ NADP(+) + UDP-N-acetyl-alpha-D-muramate  (intracellular)
   Genes: murB or MetaCyc_GI2M_2093_MONOMER

9. undecaprenyl-diphosphate phosphohydrolase (MNXR56541_i), EC 3.6.1.27
   H2O + Undecaprenyl diphosphate ⇌ H(+) + ditrans,octacis-undecaprenyl phosphate + phosphate  (intracellular)
   Genes: SDE_RS11685 or MetaCyc_GI2M_2270_MONOMER

10. UDPMurAc(oyl-L-Ala-D-gamma-Glu-L-Lys-D-Ala-D-Ala):undecaprenyl-phosphate phospho-N-acetylmuramoyl-pentapeptide-transferase (MNXR59903_i), EC 2.7.8.13
   undecaprenyldiphosphonato-N-acetylmuramoyl-L-alanyl-D-gamma-glutamyl-L-lysyl-D-alanyl-D-alanine + UMP(2-) ⇌ UDP-N-acetyl-alpha-D-muramoyl-L-alanyl-gamma-D-glutamyl-L-lysyl-D-alanyl-D-alanine + ditrans,octacis-undecaprenyl phosphate  (intracellular)
   Genes: mraY

11. UDP-N-acetylmuramoyl-L-alanyl-gamma-D-glutamyl-meso-2,6-diaminopimeloyl-D-alanyl-D-alanine:undecaprenyl-phosphate phospho-N-acetylmuramoyl-pentapeptide-transferase (MNXR36199_i), EC 2.7.8.13
   UDP-N-acetylmuramoyl-L-alanyl-D-glutamyl-6-carboxy-L-lysyl-D-alanyl-D-alanine + ditrans,octacis-undecaprenyl phosphate ⇌ N-acetylmuramoyl-L-alanyl-D-glutamyl-meso-2,6-diaminopimelyl-D-alanyl-D-alanine-diphosphoundecaprenol + UMP(2-)  (intracellular)
   Genes: mraY or MetaCyc_GI2M_851_MONOMER

12. UDP-N-acetyl-D-glucosamine:undecaprenyl-diphospho-N-acetylmuramoyl-L-alanyl-gamma-D-glutamyl-meso-2,6-diaminopimeloyl-D-alanyl-D-alanine 4-beta-N-acetylglucosaminlytransferase (MNXR55985_i), EC 2.4.1.227
   H(+) + N-acetylmuramoyl-L-alanyl-D-glutamyl-meso-2,6-diaminopimelyl-D-alanyl-D-alanine-diphosphoundecaprenyl-N-acetylglucosamine + UDP ⇌ N-acetylmuramoyl-L-alanyl-D-glutamyl-meso-2,6-diaminopimelyl-D-alanyl-D-alanine-diphosphoundecaprenol + UDP-N-acetyl-alpha-D-glucosamine(2-)  (intracellular)
   Genes: murG or MetaCyc_GI2M_820_MONOMER or MetaCyc_GI2M_854_MONOMER

13. Phosphoenolpyruvate:UDP-N-acetyl-D-glucosamine 1-carboxyvinyl-transferase (MNXR55980_i), EC 2.5.1.7
   UDP-N-acetyl-alpha-D-glucosamine(2-) + phosphoenolpyruvate ⇌ UDP-N-acetyl-3-O-(1-carboxylatovinyl)-alpha-D-glucosamine + phosphate  (intracellular)
   Genes: murA or MetaCyc_GI2M_3185_MONOMER or MetaCyc_GI2M_3218_MONOMER

14. UDP-N-acetyl-D-glucosamine:N-acetyl-alpha-D-muramyl(oyl-L-Ala-gamma-D-Glu-L-Lys-D-Ala-D-Ala)-diphosphoundecaprenol 4-beta-N-acetylglucosaminlytransferase (MNXR55984_i), EC 2.4.1.227
   H(+) + undecaprenyldiphosphonato-N-acetyl-(N-acetylglucosaminyl)muramoyl-L-alanyl-gamma-D-glutamyl-L-lysyl-D-alanyl-D-alanine + UDP ⇌ undecaprenyldiphosphonato-N-acetylmuramoyl-L-alanyl-D-gamma-glutamyl-L-lysyl-D-alanyl-D-alanine + UDP-N-acetyl-alpha-D-glucosamine(2-)  (intracellular)
   Genes: murG or MetaCyc_GI2M_854_MONOMER

Genes: SDE_RS04455, MetaCyc_GI2M_850_MONOMER, SDE_RS04450, MetaCyc_GI2M_816_MONOMER, MetaCyc_GI2M_849_MONOMER, murC, MetaCyc_GI2M_855_MONOMER, murD, MetaCyc_GI2M_852_MONOMER, SDE_RS04485, MetaCyc_GI2M_822_MONOMER, MetaCyc_GI2M_856_MONOMER, murA, MetaCyc_GI2M_3185_MONOMER, MetaCyc_GI2M_3218_MONOMER, murB, MetaCyc_GI2M_2093_MONOMER, SDE_RS11685, MetaCyc_GI2M_2270_MONOMER, murG, MetaCyc_GI2M_854_MONOMER, mraY, MetaCyc_GI2M_851_MONOMER, MetaCyc_GI2M_820_MONOMER